Pyrimidine metabolism - Legionella pneumophila subsp. pneumophila HL06041035 (serogroup 1)
KEGG pathway lph00240
Organism: Legionella pneumophila subsp. pneumophila HL06041035 (serogroup 1) (Prokaryotes > Bacteria > other Gammaproteobacteria > Legionella)
Projected from a reference pathway through KEGG orthologs, so not all of it need apply to this organism.
Class: Metabolism > Nucleotide metabolism

[Pyrimidine deoxyribonucleotide biosynthesis, UDP => dTTP (module M00938, complete in this genome)]
Step 1: UDP => dUDP. dUDP + Thioredoxin disulfide + H2O <=> Thioredoxin + UDP (R02018, EC 1.17.4.1). Catalysed by ribonucleoside-diphosphate reductase alpha chain: rir (LPV_2043); ribonucleoside-diphosphate reductase beta chain: rir2 (LPV_2044).
Step 2: dUDP <=> dUTP. ATP + dUDP <=> ADP + dUTP (R02331, EC 2.7.4.6). Catalysed by nucleoside-diphosphate kinase: ndk (LPV_1682).
Step 3: dUTP => dUMP. dUTP + H2O <=> dUMP + Diphosphate (R02100, EC 3.6.1.23). Catalysed by dUTP diphosphatase: dut (LPV_2812).
Step 4: dUMP => dTMP. dUMP + 5,10-Methylenetetrahydrofolate <=> Dihydrofolate + dTMP (R02101, EC 2.1.1.45). Catalysed by thymidylate synthase: thyA (LPV_3226).
Step 5: dTMP => dTDP. ATP + dTMP <=> ADP + dTDP (R02094, EC 2.7.4.9). Catalysed by dTMP kinase: tmk (LPV_1515).
Step 6: dTDP <=> dTTP. ATP + dTDP <=> ADP + dTTP (R02093, EC 2.7.4.6). Catalysed by nucleoside-diphosphate kinase: ndk.

[Pyrimidine ribonucleotide biosynthesis, UMP => UDP/UTP,CDP/CTP (module M00052, complete in this genome)]
Step 1: UMP <=> UDP. ATP + UMP <=> ADP + UDP (R00158, EC 2.7.4.22). Catalysed by uridylate kinase: pyrH (LPV_1978).
Step 2: UDP <=> UTP. ATP + UDP <=> ADP + UTP (R00156, EC 2.7.4.6). Catalysed by nucleoside-diphosphate kinase: ndk.
Step 3: UTP => CTP. ATP + UTP + Ammonia <=> ADP + Orthophosphate + CTP (R00571, EC 6.3.4.2). Catalysed by CTP synthase: pyrG (LPV_1338). Alternatively: ATP + UTP + L-Glutamine + H2O <=> ADP + Orthophosphate + CTP + L-Glutamate (R00573, EC 6.3.4.2). Catalysed by CTP synthase: pyrG.
Step 4: CTP <=> CDP. ATP + CDP <=> ADP + CTP (R00570, EC 2.7.4.6). Catalysed by nucleoside-diphosphate kinase: ndk.

[Deoxyribonucleotide biosynthesis, ADP/GDP/CDP/UDP => dATP/dGTP/dCTP/dUTP (module M00053, complete in this genome)]
Step 1: ADP => dADP. dADP + Thioredoxin disulfide + H2O <=> Thioredoxin + ADP (R02017, EC 1.17.4.1). Catalysed by ribonucleoside-diphosphate reductase alpha chain: rir; ribonucleoside-diphosphate reductase beta chain: rir2.
Step 2: dADP => dATP. ATP + dADP <=> ADP + dATP (R01137, EC 2.7.4.6). Catalysed by nucleoside-diphosphate kinase: ndk.
Step 3: New starting compound: GDP => dGDP. dGDP + Thioredoxin disulfide + H2O <=> GDP + Thioredoxin (R02019, EC 1.17.4.1). Catalysed by ribonucleoside-diphosphate reductase alpha chain: rir; ribonucleoside-diphosphate reductase beta chain: rir2.
Step 4: dGDP => dGTP. ATP + dGDP <=> ADP + dGTP (R01857, EC 2.7.4.6). Catalysed by nucleoside-diphosphate kinase: ndk.
Step 5: New starting compound: CDP => dCDP. dCDP + Thioredoxin disulfide + H2O <=> Thioredoxin + CDP (R02024, EC 1.17.4.1). Catalysed by ribonucleoside-diphosphate reductase alpha chain: rir; ribonucleoside-diphosphate reductase beta chain: rir2.
Step 6: dCDP <=> dCTP. ATP + dCDP <=> ADP + dCTP (R02326, EC 2.7.4.6). Catalysed by nucleoside-diphosphate kinase: ndk.
Step 7: New starting compound: UDP => dUDP. Reaction R02018 (rir, rir2), as in step 1 of module M00938.
Step 8: dUDP <=> dUTP. Reaction R02331 (ndk), as in step 2 of module M00938.

[De novo pyrimidine biosynthesis, glutamine (+ PRPP) => UMP (module M00051, partly present)]
Step 1: L-Glutamine => Carbamoyl phosphate. 2 ATP + L-Glutamine + HCO3- + H2O <=> 2 ADP + Orthophosphate + L-Glutamate + Carbamoyl phosphate (R00575, EC 6.3.5.5). Catalysed by carbamoyl-phosphate synthase large subunit: carB (LPV_2964); carbamoyl-phosphate synthase small subunit: carA (LPV_2327).
Step 2: Carbamoyl phosphate => N-Carbamoyl-L-aspartate. Carbamoyl phosphate + L-Aspartate <=> Orthophosphate + N-Carbamoyl-L-aspartate (R01397, EC 2.1.3.2). Catalysed by aspartate carbamoyltransferase catalytic subunit: pyrB (LPV_0695).
Step 3: N-Carbamoyl-L-aspartate <=> (S)-Dihydroorotate. (S)-Dihydroorotate + H2O <=> N-Carbamoyl-L-aspartate (R01993, EC 3.5.2.3). Catalysed by dihydroorotase: pyrC (LPV_3350).
Step 4: (S)-Dihydroorotate <=> Orotate. (S)-Dihydroorotate + Quinone <=> Orotate + Hydroquinone (R01868, EC 1.3.5.2). Catalysed by dihydroorotate dehydrogenase: pyrD (LPV_2093).
Step 5: Orotate + 5-Phospho-alpha-D-ribose 1-diphosphate <=> Orotidine 5'-phosphate. Orotidine 5'-phosphate + Diphosphate <=> Orotate + 5-Phospho-alpha-D-ribose 1-diphosphate (R01870, EC 2.4.2.10). Catalysed by orotate phosphoribosyltransferase: pyrE (LPV_1361).
Step 6: Orotidine 5'-phosphate => UMP. Orotidine 5'-phosphate <=> UMP + CO2 (R00965, EC 4.1.1.23). Catalysed by orotidine-5'-phosphate decarboxylase: pyrF (LPV_1542).

[Further reactions]
  3-Oxopropanoate => 3-Hydroxypropanoate. 3-Hydroxypropanoate + NADP+ <=> 3-Oxopropanoate + NADPH + H+ (R09289, EC 1.1.1.-). Catalysed by 3-hydroxy acid dehydrogenase / malonic semialdehyde reductase: ydfG (LPV_0380).
  Uracil => UMP. UMP + Diphosphate <=> Uracil + 5-Phospho-alpha-D-ribose 1-diphosphate (R00966, EC 2.4.2.9). Catalysed by uracil phosphoribosyltransferase: upp (LPV_2510).
  UMP => Uridine. UMP + H2O <=> Uridine + Orthophosphate (R00963, EC 3.1.3.5). Catalysed by 5'-nucleotidase: LPV_3021; 5'/3'-nucleotidase: surE (LPV_1395).
  Uridine => UMP. ATP + Uridine <=> ADP + UMP (R00964, EC 2.7.1.48). Catalysed by uridine kinase: LPV_1319, udk (LPV_2130).
  Uracil <=> Pseudouridine 5'-phosphate. Uracil + D-Ribose 5-phosphate <=> Pseudouridine 5'-phosphate + H2O (R01055, EC 4.2.1.70). Catalysed by pseudouridylate synthase: indA (LPV_2203).
  Uridine => UMP. UTP + Uridine <=> UDP + UMP (R00967). Catalysed by uridine kinase: LPV_1319, udk.
  Uridine => UMP. GTP + Uridine <=> GDP + UMP (R00968, EC 2.7.1.48). Catalysed by uridine kinase: LPV_1319, udk.
  Uridine => UMP. ITP + Uridine <=> IDP + UMP (R00970). Catalysed by uridine kinase: LPV_1319, udk.
  Uridine <=> Uracil. Uridine + Orthophosphate <=> Uracil + alpha-D-Ribose 1-phosphate (R01876, EC 2.4.2.3). Catalysed by uridine phosphorylase: LPV_1533.
  Uridine => UMP. dGTP + Uridine <=> dGDP + UMP (R01880). Catalysed by uridine kinase: LPV_1319, udk.
  Uridine => UMP. dTTP + Uridine <=> dTDP + UMP (R02097). Catalysed by uridine kinase: LPV_1319, udk.
  Uridine => UMP. dCTP + Uridine <=> dCDP + UMP (R02327). Catalysed by uridine kinase: LPV_1319, udk.
  Uridine => UMP. dUTP + Uridine <=> dUDP + UMP (R02332). Catalysed by uridine kinase: LPV_1319, udk.
  dUMP => dUDP. ATP + dUMP <=> ADP + dUDP (R02098, EC 2.7.4.9). Catalysed by dTMP kinase: tmk.
  dUMP => Deoxyuridine. dUMP + H2O <=> Deoxyuridine + Orthophosphate (R02102, EC 3.1.3.5). Catalysed by 5'-nucleotidase: LPV_3021; 5'/3'-nucleotidase: surE.
  Deoxyuridine => dUMP. ATP + Deoxyuridine <=> ADP + dUMP (R02099, EC 2.7.1.21). Catalysed by thymidine kinase: tdk (LPV_0751).
  Deoxyuridine <=> Uracil. Deoxyuridine + Orthophosphate <=> Uracil + 2-Deoxy-D-ribose 1-phosphate (R02484, EC 2.4.2.3). Catalysed by uridine phosphorylase: LPV_1533.
  dTMP => Thymidine. dTMP + H2O <=> Thymidine + Orthophosphate (R01569, EC 3.1.3.5). Catalysed by 5'-nucleotidase: LPV_3021; 5'/3'-nucleotidase: surE.
  Thymidine => dTMP. ATP + Thymidine <=> ADP + dTMP (R01567, EC 2.7.1.21). Catalysed by thymidine kinase: tdk.
  dTTP => dTMP. dTTP + H2O <=> dTMP + Diphosphate (R11323, EC 3.6.1.-). Catalysed by nucleoside triphosphate pyrophosphatase: LPV_2340.
  UTP => UMP. UTP + H2O <=> UMP + Diphosphate (R00662, EC 3.6.1.-). Catalysed by nucleoside triphosphate pyrophosphatase: LPV_2340.
  CTP => CMP. CTP + H2O <=> CMP + Diphosphate (R00515, EC 3.6.1.-). Catalysed by nucleoside triphosphate pyrophosphatase: LPV_2340.
  Cytidine => CMP. ATP + Cytidine <=> ADP + CMP (R00513, EC 2.7.1.48). Catalysed by uridine kinase: LPV_1319, udk.
  CMP => Cytidine. CMP + H2O <=> Cytidine + Orthophosphate (R00511, EC 3.1.3.5). Catalysed by 5'-nucleotidase: LPV_3021; 5'/3'-nucleotidase: surE.
  Cytidine => CMP. UTP + Cytidine <=> UDP + CMP (R00516). Catalysed by uridine kinase: LPV_1319, udk.
  CMP <=> CDP. ATP + CMP <=> ADP + CDP (R00512, EC 2.7.4.25). Catalysed by CMP/dCMP kinase: kcy (LPV_1537).
  dCMP => Deoxycytidine. dCMP + H2O <=> Deoxycytidine + Orthophosphate (R01664, EC 3.1.3.5). Catalysed by 5'-nucleotidase: LPV_3021; 5'/3'-nucleotidase: surE.
  dCMP <=> dCDP. ATP + dCMP <=> ADP + dCDP (R01665, EC 2.7.4.25). Catalysed by CMP/dCMP kinase: kcy.
  2'-Deoxy-5-hydroxymethylcytidine-5'-diphosphate => 2'-Deoxy-5-hydroxymethylcytidine-5'-triphosphate. 2'-Deoxy-5-hydroxymethylcytidine-5'-diphosphate + ATP <=> 2'-Deoxy-5-hydroxymethylcytidine-5'-triphosphate + ADP (R00139, EC 2.7.4.6). Catalysed by nucleoside-diphosphate kinase: ndk.
  Deoxycytidine => Deoxyuridine. Deoxycytidine + H2O <=> Deoxyuridine + Ammonia (R02485, EC 3.5.4.5). Catalysed by cytidine deaminase: LPV_1554.
  dCTP => dUTP. dCTP + H2O <=> dUTP + Ammonia (R02325, EC 3.5.4.13). Catalysed by dCTP deaminase: dcd (LPV_3340).
  Cytidine => CMP. GTP + Cytidine <=> GDP + CMP (R00517, EC 2.7.1.48). Catalysed by uridine kinase: LPV_1319, udk.
  Cytidine => CMP. dATP + Cytidine <=> dADP + CMP (R01548). Catalysed by uridine kinase: LPV_1319, udk.
  Cytidine => Uridine. Cytidine + H2O <=> Uridine + Ammonia (R01878, EC 3.5.4.5). Catalysed by cytidine deaminase: LPV_1554.
  Cytidine => CMP. dGTP + Cytidine <=> dGDP + CMP (R02091). Catalysed by uridine kinase: LPV_1319, udk.
  Cytidine => CMP. dCTP + Cytidine <=> dCDP + CMP (R02371). Catalysed by uridine kinase: LPV_1319, udk.
  Cytidine => CMP. dUTP + Cytidine <=> dUDP + CMP (R02372). Catalysed by uridine kinase: LPV_1319, udk.
  3'-UMP => Uridine. 3'-UMP + H2O <=> Uridine + Orthophosphate (R01877, EC 3.1.3.6). Catalysed by 5'/3'-nucleotidase: surE.
  3'-CMP => Cytidine. 3'-CMP + H2O <=> Cytidine + Orthophosphate (R02370, EC 3.1.3.6). Catalysed by 5'/3'-nucleotidase: surE.

[Modules complete in this genome]
  Pyrimidine ribonucleotide biosynthesis, UMP => UDP/UTP,CDP/CTP (M00052)
  Deoxyribonucleotide biosynthesis, ADP/GDP/CDP/UDP => dATP/dGTP/dCTP/dUTP (M00053)
  Pyrimidine deoxyribonucleotide biosynthesis, UDP => dTTP (M00938)
